Gut microbiome atlas model msp_0318: Folate biosynthesis
Organism: Alistipes indistinctus (metagenomic species pangenome msp_0318)
12 reactions.
The model file names no subsystems; reactions are grouped by the subsystem or pathway that their identifiers have in BiGG, VMH, KEGG or MetaCyc, so a group may be only a fragment of its pathway.

1. GTP 7,8-8,9-dihydrolase, EC 3.5.4.16
   H2O + GTP -> Formamidopyrimidine nucleoside triphosphate  (cytosol)

2. Formamidopyrimidine nucleoside triphosphate 7,8-8,9-dihydrolase, EC 3.5.4.16
   H2O + Formamidopyrimidine nucleoside triphosphate <-> Formate + H+ + 2,5-Diaminopyrimidine nucleoside triphosphate  (cytosol)

3. GTP 7,8-8,9-dihydrolase, EC 3.5.4.16, 6.-.-.-
   2,5-Diaminopyrimidine nucleoside triphosphate <-> 2,5-Diamino-6-(5'-triphosphoryl-3',4'-trihydroxy-2'-oxopentyl)- amino-4-oxopyrimidine  (cytosol)

4. 2-Amino-4-hydroxy-6-(erythro-1,2,3-trihydroxypropyl), EC 3.5.4.16
   2,5-Diamino-6-(5'-triphosphoryl-3',4'-trihydroxy-2'-oxopentyl)- amino-4-oxopyrimidine -> H2O + 7,8-Dihydroneopterin 3'-triphosphate  (cytosol)

5. 2-Amino-4-hydroxy-6-(erythro-1,2,3-trihydroxypropyl), EC 4.2.3.12
   7,8-Dihydroneopterin 3'-triphosphate <-> H+ + Triphosphate + 6-Pyruvoyltetrahydropterin  (cytosol)

6. 2-Amino-4-hydroxy-6-(erythro-1,2,3-trihydroxypropyl), EC 3.1.3.1
   3 H2O + 7,8-Dihydroneopterin 3'-triphosphate -> 3 Phosphate + 3 H+ + Dihydroneopterin  (cytosol)

7. 2-Amino-4-hydroxy-6-(D-erythro-1,2,3-trihydroxypropyl)-7,8-, EC 4.1.2.25
   Dihydroneopterin <-> Glycolaldehyde + 6-hydroxymethyl dihydropterin  (cytosol)

8. 2-Amino-4-hydroxy-6-hydroxymethyl-7,8-dihydropteridine:4-, EC 2.5.1.15
   ABEE + 6-hydroxymethyl dihydropterin -> H2O + Dihydropteroate  (cytosol)

9. 7,8-dihydropteroate:L-glutamate ligase (ADP-forming), EC 6.3.2.12, 6.3.2.17
   ATP + L-Glutamate + Dihydropteroate -> ADP + Phosphate + H+ + Dihydrofolate  (cytosol)

10. ATP:2-amino-4-hydroxy-6-hydroxymethyl-7,8-dihydropteridine, EC 2.7.6.3
   ATP + 6-hydroxymethyl dihydropterin -> AMP + 2-Amino-4-hydroxy-6-hydroxymethyl-7-8-dihydropteridinediphosphate  (cytosol)

11. 2-Amino-4-hydroxy-6-hydroxymethyl-7,8-dihydropteridine-, EC 2.5.1.15
   ABEE + 2-Amino-4-hydroxy-6-hydroxymethyl-7-8-dihydropteridinediphosphate -> PPi + Dihydropteroate  (cytosol)

12. Tetrahydrofolate:L-glutamate gamma-ligase (ADP-forming), EC 6.3.2.17
   ATP + L-Glutamate + Tetrahydrofolate -> ADP + Phosphate + H+ + THF-L-glutamate  (cytosol)